KBase model GCF_000300295.3: Pentose phosphate pathway
Organism: Piscirickettsia salmonis LF-89 = ATCC VR-1361
8 reactions and 7 genes.
The model file names no subsystems; reactions are grouped by the subsystem or pathway that their identifiers have in BiGG, VMH, KEGG or MetaCyc, so a group may be only a fragment of its pathway.

1. 2-Deoxy-D-ribose 1-phosphate 1,5-phosphomutase (rxn01986_c0), EC 5.4.2.7
   deoxyribose-1-phosphate <=> deoxyribose-5-phosphate  (cytosol)
   Genes: PSLF89_RS06480
   KEGG R02749

2. 2-deoxy-D-ribose-5-phosphate acetaldehyde-lyase (D-glyceraldehyde-3-phosphate-forming) (rxn00784_c0), EC 4.1.2.4
   deoxyribose-5-phosphate <=> Acetaldehyde + Glyceraldehyde3-phosphate  (cytosol)
   Genes: PSLF89_RS06485
   KEGG R01066

3. sedoheptulose-7-phosphate:D-glyceraldehyde-3-phosphate glyceronetransferase (rxn01333_c0), EC 2.2.1.2
   Glyceraldehyde3-phosphate + Sedoheptulose7-phosphate <=> D-fructose-6-phosphate + D-Erythrose4-phosphate  (cytosol)
   Genes: PSLF89_RS03365
   KEGG R08575

4. Sedoheptulose-7-phosphate:D-glyceraldehyde-3-phosphate glycolaldehyde transferase (rxn01200_c0), EC 2.2.1.1
   Glyceraldehyde3-phosphate + Sedoheptulose7-phosphate <=> ribose-5-phosphate + D-Xylulose5-phosphate  (cytosol)
   Genes: PSLF89_RS02630
   KEGG R01641

5. D-ribose-5-phosphate aldose-ketose-isomerase (rxn00777_c0), EC 5.3.1.6
   ribose-5-phosphate <=> D-Ribulose5-phosphate  (cytosol)
   Genes: PSLF89_RS13900
   KEGG R01056

6. D-Ribulose-5-phosphate 3-epimerase (rxn01116_c0), EC 5.1.3.1
   D-Ribulose5-phosphate <=> D-Xylulose5-phosphate  (cytosol)
   Genes: PSLF89_RS12105
   KEGG R01529

7. ATP:D-ribose-5-phosphate diphosphotransferase (rxn00770_c0), EC 2.7.6.1
   ATP + ribose-5-phosphate <=> AMP + H+ + PRPP  (cytosol)
   Genes: PSLF89_RS11530
   KEGG R01049

8. D-Ribose 1,5-phosphomutase (rxn00778_c0), EC 5.4.2.2, 5.4.2.7
   Ribose 1-phosphate <=> ribose-5-phosphate  (cytosol)
   Genes: PSLF89_RS06480
   KEGG R01057

Genes: PSLF89_RS13900, PSLF89_RS12105, PSLF89_RS03365, PSLF89_RS06480, PSLF89_RS06485, PSLF89_RS11530, PSLF89_RS02630